One subsystem of Model Exported from COBRA Toolbox (hongzhonglu/yeast_GEM_multi_omics_analysis), a genome-scale metabolic model of Saccharomyces cerevisiae S288C: 7 reactions and 4 genes.

1. 5,10-methylenetetrahydrofolate reductase (NADPH)
   5,10-methylenetetrahydrofolate + H+ + NADPH => 5-methyltetrahydrofolate + NADP(+)  (cytoplasm)
   Genes: MET13 or MET12
   Note: model.S(601,63) curated (PR #222)

2. methylenetetrahydrofolate dehydrogenase (NADP)
   5,10-methylenetetrahydrofolate + NADP(+) <=> 5,10-methenyl-THF + NADPH  (cytoplasm)
   Genes: ADE3

3. methenyltetrahydrofolate cyclohydrolase
   5,10-methenyl-THF + H2O <=> 10-formyl-THF + H+  (cytoplasm)
   Genes: ADE3

4. formate-tetrahydrofolate ligase
   ATP + formate + THF <=> 10-formyl-THF + ADP + phosphate  (cytoplasm)
   Genes: ADE3

5. formate-tetrahydrofolate ligase
   ATP + formate + THF <=> 10-formyl-THF + ADP + phosphate  (cytoplasm)
   Genes: MIS1

6. methenyltetrahydrifikate cyclohydrolase
   5,10-methenyl-THF + H2O <=> 10-formyl-THF + H+  (cytoplasm)
   Genes: MIS1

7. methylenetetrahydrofolate dehydrogenase (NADP)
   5,10-methylenetetrahydrofolate + NADP(+) <=> 5,10-methenyl-THF + NADPH  (cytoplasm)
   Genes: MIS1

Subsystem: One carbon pool by folate